Nicotinate and nicotinamide metabolism in Acidithiobacillus caldus (strain SM-1)
Subsystem of Path2Models BMID000000141168, a genome-scale metabolic model of Acidithiobacillus caldus (strain SM-1). It holds 20 reactions and 16 genes.
The model assigns no subsystems; reactions are grouped by the KEGG pathway of their KEGG reaction, so a group may be only a fragment of its pathway. Arrows are two-way because the pipeline did not curate directions.

- H(+) + hydrogen peroxide + Iminoaspartate ⇌ dioxygen + L-aspartate(1-) in the intracellular. L-aspartate:oxygen oxidoreductase (EC 1.4.3.16), encoded by nadB [Atc_2306] or MetaCyc_GJBS_2342_MONOMER. KEGG R00481.
- H(+) + H(+) + Iminoaspartate + NADPH ⇌ L-aspartate(1-) + NADP(+) in the intracellular. L-aspartate:NADP+ oxidoreductase (deaminating) (EC 1.4.1.21), encoded by nadB [Atc_2306]. KEGG R07407.
- H(+) + H(+) + NADH(2-) + Iminoaspartate ⇌ L-aspartate(1-) + NAD(+) in the intracellular. L-aspartate:NAD+ oxidoreductase (deaminating) (EC 1.4.1.21), encoded by nadB [Atc_2306]. KEGG R07410.
- H2O + ATP + deamido-NAD(2-) + L-glutamine zwitterion ⇌ H(+) + diphosphate(3-) + AMP + NAD(+) + L-glutamate in the intracellular. Deamido-NAD+:L-glutamine amido-ligase (AMP-forming) (EC 6.3.1.5, 6.3.5.1), encoded by ATC_RS12170 [Atc_2436] or MetaCyc_GJBS_2473_MONOMER. KEGG R00257.
- H(+) + ATP + beta-nicotinamide D-ribonucleotide ⇌ diphosphate(3-) + NAD(+) in the intracellular. ATP:nicotinamide-nucleotide adenylyltransferase (EC 2.7.7.1, 2.7.7.18), encoded by nadD [Atc_2824]. KEGG R00137.
- H(+) + NADP(+) + ADP ⇌ ATP + NAD(+) in the intracellular. ATP:NAD+ 2'-phosphotransferase (EC 2.7.1.23), encoded by ATC_RS01965 [Atc_0399] or MetaCyc_GJBS_401_MONOMER. KEGG R00104.
- H(+) + diphosphate(3-) + AMP + NAD(+) ⇌ NH4(+) + ATP + deamido-NAD(2-) in the intracellular. deamido-NAD+:ammonia ligase (AMP-forming) (EC 6.3.1.5, 6.3.5.1), encoded by ATC_RS12170 [Atc_2436] or MetaCyc_GJBS_2473_MONOMER. KEGG R00189.
- H(+) + nicotinate beta-D-ribonucleotide + ATP ⇌ diphosphate(3-) + deamido-NAD(2-) in the intracellular. ATP:nicotinamide-nucleotide adenylyltransferase (EC 2.7.7.1, 2.7.7.18), encoded by nadD [Atc_2824] or MetaCyc_GJBS_2874_MONOMER. KEGG R03005.
- 2 H(+) + 5-phosphoribosyl diphosphate + quinolinate(2-) ⇌ diphosphate(3-) + CO(2) + nicotinate beta-D-ribonucleotide in the intracellular. Nicotinate-nucleotide:pyrophosphate phosphoribosyltransferase (carboxylating) (EC 2.4.2.19), encoded by nadC [Atc_0720] or MetaCyc_GJBS_733_MONOMER. KEGG R03348.
- nicotinate beta-D-ribonucleotide + H2O ⇌ beta-D-ribosylnicotinate + phosphate in the intracellular. Nicotinate D-ribonucleotide phosphohydrolase (EC 3.1.3.5), encoded by surE [Atc_0305]. KEGG R03346.
- H(+) + nicotinate + 5-phosphoribosyl diphosphate ⇌ diphosphate(3-) + nicotinate beta-D-ribonucleotide in the intracellular. Nicotinate D-ribonucleotide:diphosphate phosphoribosyltransferase (EC 2.4.2.11), no gene assigned. KEGG R01724.
- H2O + beta-nicotinamide D-ribonucleotide ⇌ NH4(+) + nicotinate beta-D-ribonucleotide in the intracellular. Nicotinamide-D-ribonucleotide amidohydrolase (EC 3.5.1.42), encoded by MetaCyc_GJBS_1711_MONOMER. KEGG R02322.
- H2O + nicotinamide ⇌ NH4(+) + nicotinate in the intracellular. Nicotinamide amidohydrolase (EC 3.5.1.19), encoded by MetaCyc_GJBS_2261_MONOMER. KEGG R01268.
- NADPH + NAD(+) ⇌ NADH(2-) + NADP(+) in the intracellular. NADPH:NAD+ oxidoreductase (EC 1.6.1.1, 1.6.1.2), encoded by ATC_RS01965 [Atc_0399]. KEGG R00112.
- H2O + NADP(+) ⇌ NAD(+) + phosphate in the intracellular. NADP+ 2'-phosphohydrolase (EC 3.1.3.-), no gene assigned. KEGG R00118.
- H2O + NAD(+) ⇌ 2 H(+) + AMP + beta-nicotinamide D-ribonucleotide in the intracellular. NAD+ phosphohydrolase (EC 3.6.1.22, 3.6.1.9, 6.5.1.2), no gene assigned. KEGG R00103.
- H2O + beta-nicotinamide D-ribonucleotide ⇌ beta-nicotinamide D-riboside + phosphate in the intracellular. Nicotinamide ribonucleotide phosphohydrolase (EC 3.1.3.5), encoded by surE [Atc_0305] or MetaCyc_GJBS_307_MONOMER. KEGG R02323.
- H2O + beta-nicotinamide D-ribonucleotide ⇌ H(+) + nicotinamide + D-ribose 5-phosphate in the intracellular. Nicotinamide D-ribonucleotide phosphoribohydrolase (EC 3.2.2.14), no gene assigned. KEGG R01270.
- H2O + NAD(+) ⇌ H(+) + nicotinamide + ADP-D-ribose in the intracellular. NAD nucleosidase, mitochondrial (EC 3.2.2.5, 3.2.2.6, 3.5.1.-), no gene assigned. KEGG R00102.
- Iminoaspartate + glycerone phosphate ⇌ 2 H2O + quinolinate(2-) + phosphate in the intracellular. glycerone phosphate:iminosuccinate alkyltransferase (cyclizing) (EC 2.5.1.72), encoded by nadA [Atc_2792] or MetaCyc_GJBS_2842_MONOMER. KEGG R04292.